# Cardiolipin Biosynthesis CL(18:4(6Z,9Z,12Z,15Z)/18:1(9Z)/22:6(4Z,7Z,10Z,13Z,16Z,19Z)/22:5(7Z,10Z,13Z,16Z,19Z)) (SMP0297917)

Organism: Mus musculus
Category: Metabolite Pathway / Metabolic

## Description
Cardiolipin (CL) is an important component of the inner mitochondrial membrane where it constitutes about 20% of the total lipid composition. It is essential for the optimal function of numerous enzymes that are involved in mitochondrial energy metabolism (Wikipedia). Cardiolipin biosynthesis occurs mainly in the mitochondria, but there also exists an alternative synthesis route for CDP-diacylglycerol that takes place in the endoplasmic reticulum. This second route may supplement this pathway. All membrane-localized enzymes are coloured dark green in the image. First, dihydroxyacetone phosphate (or glycerone phosphate) from glycolysis is used by the cytosolic enzyme glycerol-3-phosphate dehydrogenase [NAD(+)] to synthesize sn-glycerol 3-phosphate. Second, the mitochondrial outer membrane enzyme glycerol-3-phosphate acyltransferase esterifies an acyl-group to the sn-1 position of sn-glycerol 3-phosphate to form 1-acyl-sn-glycerol 3-phosphate (lysophosphatidic acid or LPA). Third, the enzyme 1-acyl-sn-glycerol-3-phosphate acyltransferase converts LPA into phosphatidic acid (PA or 1,2-diacyl-sn-glycerol 3-phosphate) by esterifying an acyl-group to the sn-2 position of the glycerol backbone. PA is then transferred to the inner mitochondrial membrane to continue cardiolipin synthesis. Fourth, magnesium-dependent phosphatidate cytidylyltransferase catalyzes the conversion of PA into CDP-diacylglycerol. Fifth, CDP-diacylglycerol--glycerol-3-phosphate 3-phosphatidyltransferase synthesizes phosphatidylglycerophosphate (PGP). Sixth, phosphatidylglycerophosphatase and protein-tyrosine phosphatase dephosphorylates PGP to form phosphatidylglycerol (PG). Last, cardiolipin synthase catalyzes the synthesis of cardiolipin by transferring a phosphatidyl group from a second CDP-diacylglycerol to PG. It requires a divalent metal cation cofactor.

## References
PMID 3027100, PMID 3755721, PMID 3015943, PMID 1721057, PMID 16682971, PMID 16141072